L-proline biosynthesis III in an organism or community that the file does not name
Subsystem of L_lactis_310 (DriesClose/Validation-PaRMMoSaHN), a genome-scale metabolic model of an organism or community that the file does not name. It holds 6 reactions and 2 genes.

reaction | equation | compartment | EC | gene rule | PMID
trans-4-Hydroxy-L-proline:NAD+ 5-oxidoreductase | NAD + trans-4-Hydroxy-L-proline => 2 H+ + NADH + 3-Hydroxy-L-1-pyrroline-5-carboxylate | cytosol | 1.5.1.2 | MAHDIM_08485 or MAHDIM_10940 | -
trans-4-Hydroxy-L-proline:NADP+ 5-oxidoreductase | NADP + trans-4-Hydroxy-L-proline => 2 H+ + NADPH + 3-Hydroxy-L-1-pyrroline-5-carboxylate | cytosol | 1.5.1.2 | MAHDIM_08485 or MAHDIM_10940 | -
L-glutamate 5-semialdehyde dehydratase (spontaneous) | L-Glutamate5-semialdehyde => H2O + H+ + 1-Pyrroline-5-carboxylate | cytosol | - | - | -
L-Proline:NAD+ 5-oxidoreductase | 2 H+ + NADH + 1-Pyrroline-5-carboxylate => NAD + L-Proline | cytosol | 1.5.1.2 | MAHDIM_08485 or MAHDIM_10940 | -
proline oxidase | L-Proline + Ubiquinone-8 => H+ + 1-Pyrroline-5-carboxylate + Ubiquinol-8 | cytosol | 1.5.1.2 | MAHDIM_08485 or MAHDIM_10940 | -
L-Proline:NADP+ 5-oxidoreductase | 2 H+ + NADPH + 1-Pyrroline-5-carboxylate => NADP + L-Proline | cytosol | 1.5.1.2 | MAHDIM_08485 or MAHDIM_10940 | -

Genes: MAHDIM_08485, MAHDIM_10940